Terpenoid backbone biosynthesis in Turicibacter sanguinis 1 (metagenomic species pangenome msp_0671)
Subsystem of Gut microbiome atlas model msp_0671, a genome-scale metabolic model of Turicibacter sanguinis 1 (metagenomic species pangenome msp_0671). It holds 17 reactions.
The model file names no subsystems; reactions are grouped by the subsystem or pathway that their identifiers have in BiGG, VMH, KEGG or MetaCyc, so a group may be only a fragment of its pathway.

- 2 NAD + CoA + Mevalonic acid <=> 2 NADH + 2 H+ + HMG-CoA in the cytosol. (R)-Mevalonate:NAD+ oxidoreductase (CoA-acetylating) (EC 1.1.1.88), no gene assigned.
- ATP + Mevalonic acid => ADP + 5-phosphomevalonate in the cytosol. ATP:(R)-mevalonate 5-phosphotransferase (EC 2.7.1.36), no gene assigned.
- ATP + 5-phosphomevalonate <=> ADP + 5-diphosphomevalonate in the cytosol. ATP:(R)-5-phosphomevalonate phosphotransferase (EC 2.7.4.2), no gene assigned.
- ATP + 5-diphosphomevalonate => ADP + Phosphate + CO2 + Isopentenyldiphosphate in the cytosol. ATP:(R)-5-diphosphomevalonate carboxy-lyase (dehydrating) (EC 4.1.1.33), no gene assigned.
- Isopentenyldiphosphate <=> DMAPP in the cytosol. Isopentenyl-diphosphate delta3-delta2-isomerase (EC 5.3.3.2), no gene assigned.
- Isopentenyldiphosphate + DMAPP => PPi + Geranyldiphosphate in the cytosol. Dimethylallyl-diphosphate:isopentenyl-diphosphate (EC 2.5.1.1, 2.5.1.10, 2.5.1.29), no gene assigned.
- Isopentenyldiphosphate + Geranyldiphosphate => PPi + Farnesyldiphosphate in the cytosol. Geranyl-diphosphate:isopentenyl-diphosphate geranyltrans-transferase (EC 2.5.1.1, 2.5.1.10, 2.5.1.29), no gene assigned.
- Isopentenyldiphosphate + Farnesyldiphosphate => PPi + Geranylgeranyl diphosphate in the cytosol. trans,trans-Farnesyl-diphosphate:isopentenyl-diphosphate (EC 2.5.1.29), no gene assigned.
- 7 Isopentenyldiphosphate + Farnesyldiphosphate => 7 PPi + all trans Decaprenyl diphosphate in the cytosol. decaprenyl synthase (EC 2.5.1.91), no gene assigned.
- 7 Isopentenyldiphosphate + trans,trans,cis-Geranylgeranyl diphosphate => 7 PPi + Bactoprenyl diphosphate in the cytosol. di-trans,poly-cis-Decaprenyl-diphosphate:isopentenyl-diphosphate (EC 2.5.1.31), no gene assigned.
- CTP + 2-C-methyl-D-erythritol4-phosphate <=> PPi + 4--cytidine5-diphospho-2-C-methyl-D-erythritol in the cytosol. CTP: 2-C-Methyl-D-erythritol 4-phosphate cytidylyltransferase (EC 2.7.7.60), no gene assigned.
- ATP + 4--cytidine5-diphospho-2-C-methyl-D-erythritol <=> ADP + 2-phospho-4--cytidine5-diphospho-2-C-methyl-D-erythritol in the cytosol. ATP: 4-(Cytidine 5'-diphospho)-2-C-methyl-D-erythritol (EC 2.7.1.148), no gene assigned.
- CMP + 2-C-methyl-D-erythritol2-4-cyclodiphosphate => 2-phospho-4--cytidine5-diphospho-2-C-methyl-D-erythritol in the cytosol. 2-Phospho-4-(cytidine 5'-diphospho)-2-C-methyl-D-erythritol (EC 4.6.1.12), no gene assigned.
- NADP + 2-C-methyl-D-erythritol4-phosphate <=> NADPH + H+ + 1-deoxy-D-xylulose5-phosphate in the cytosol. 1-Deoxy-D-xylulose-5-phosphate isomeroreductase (EC 1.1.1.267), no gene assigned.
- 2-C-methyl-D-erythritol2-4-cyclodiphosphate + 2 Reducedferredoxin <=> H2O + 1-Hydroxy-2-methyl-2-butenyl 4-diphosphate + 2 Oxidizedferredoxin in the cytosol. (E)-4-hydroxy-3-methylbut-2-en-1-yl-diphosphate:oxidized ferredoxinoxidoreductase (hydrating) (EC 1.17.7.1), no gene assigned.
- NADPH + H+ + 1-Hydroxy-2-methyl-2-butenyl 4-diphosphate => H2O + NADP + Isopentenyldiphosphate in the cytosol. isopentenyl-diphosphate:NAD(P)+ oxidoreductase (EC 1.17.1.2), no gene assigned.
- NADH + H+ + 1-Hydroxy-2-methyl-2-butenyl 4-diphosphate => H2O + NAD + DMAPP in the cytosol. 1-hydroxy-2-methyl-2-(E)-butenyl 4-diphosphate reductase (dmpp) (EC 1.17.1.2), no gene assigned.